Intracellular demand in Escherichia coli str. K-12 substr. MG1655
Subsystem of model_Saccha_Acetone_iML1515 (anicetdji/metabolic-modelling), a genome-scale metabolic model of Escherichia coli str. K-12 substr. MG1655. It holds 6 reactions.
The model file names no subsystems; reactions are grouped by the subsystem or pathway that their identifiers have in BiGG, VMH, KEGG or MetaCyc, so a group may be only a fragment of its pathway.

Boundary reactions, cytosol, leaves the system: P-Cresol; 5'-deoxyribose; Aminoacetaldehyde; S-Adenosyl-4-methylthio-2-oxobutanoate; (2R,4S)-2-methyl-2,3,3,4-tetrahydroxytetrahydrofuran; Oxamate.